Path2Models BMID000000141666: Folate biosynthesis
Organism: Acetobacter pasteurianus IFO 3283-01-42C
22 reactions and 21 genes.
The model assigns no subsystems; reactions are grouped by the KEGG pathway of their KEGG reaction, so a group may be only a fragment of its pathway. Arrows are two-way because the pipeline did not curate directions.

1. chorismate:L-glutamine aminotransferase (MNXR30623_i), EC 2.6.1.85
   chorismate(2-) + L-glutamine zwitterion ⇌ 4-amino-4-deoxychorismate(1-) + L-glutamate  (intracellular)
   Genes: APA42C_19470 or MetaCyc_GI0T_1949_MONOMER

2. 4-amino-4-deoxychorismate pyruvate-lyase (MNXR467_i), EC 4.1.3.38
   H(+) + pyruvate + 4-aminobenzoate ⇌ 4-amino-4-deoxychorismate(1-)  (intracellular)
   Genes: MetaCyc_GI0T_1174_MONOMER

3. Tetrahydrofolyl-[Glu](n):L-glutamate gamma-ligase (ADP-forming) (MNXR36005_i), EC 6.3.2.17
   Tetrahydrofolyl-[Glu](n) + ATP + L-glutamate ⇌ Tetrahydrofolyl-[Glu](n) + ADP + phosphate  (intracellular)
   Genes: APA42C_26070

4. Tetrahydrofolate:L-glutamate gamma-ligase (ADP-forming) (MNXR55940_i), EC 6.3.2.17
   ATP + (6S)-5,6,7,8-tetrahydrofolate + L-glutamate ⇌ a tetrahydrofolate-glutamate + ADP + phosphate  (intracellular)
   Genes: APA42C_26070

5. 7,8-dihydropteroate:L-glutamate ligase (ADP-forming) (MNXR32670_i), EC 6.3.2.12, 6.3.2.17
   H(+) + dihydrofolate(2-) + ADP + phosphate ⇌ ATP + L-glutamate + 7,8-dihydropteroate  (intracellular)
   Genes: APA42C_26070 or MetaCyc_GI0T_2612_MONOMER

6. 2-amino-4-hydroxy-6-hydroxymethyl-7,8-dihydropteridine-diphosphate:4-aminobenzoate 2-amino-4-hydroxydihydropteridine-6-methenyltransferase (MNXR55231_i), EC 2.5.1.15
   2-Amino-4-hydroxy-6-hydroxymethyl-7,8-dihydropteridine diphosphate + 4-aminobenzoate ⇌ diphosphate(3-) + 7,8-dihydropteroate  (intracellular)
   Genes: APA42C_26150 or MetaCyc_GI0T_2620_MONOMER

7. 2-amino-4-hydroxy-6-hydroxymethyl-7,8-dihydropteridine:4-aminobenzoate 2-amino-4-hydroxydihydropteridine-6-methenyltransferase (MNXR1587_i), EC 2.5.1.15
   H2O + 7,8-dihydropteroate ⇌ 4-aminobenzoate + 2-amino-6-(hydroxymethyl)-7,8-dihydropteridin-4-ol  (intracellular)
   Genes: APA42C_26150

8. ATP:2-amino-4-hydroxy-6-hydroxymethyl-7,8-dihydropteridine 6'-pyrophosphotransferase (MNXR55638_i), EC 2.7.6.3
   H(+) + 2-Amino-4-hydroxy-6-hydroxymethyl-7,8-dihydropteridine diphosphate + AMP ⇌ ATP + 2-amino-6-(hydroxymethyl)-7,8-dihydropteridin-4-ol  (intracellular)
   Genes: APA42C_06430 or MetaCyc_GI0T_643_MONOMER

9. 2-amino-4-hydroxy-6-(D-erythro-1,2,3-trihydroxypropyl)-7,8-dihydropteridine glycolaldehyde-lyase (MNXR1567_i), EC 4.1.2.25
   7,8-dihydroneopterin ⇌ glycolaldehyde + 2-amino-6-(hydroxymethyl)-7,8-dihydropteridin-4-ol  (intracellular)
   Genes: APA42C_00560 or MetaCyc_GI0T_56_MONOMER

10. GTP 8,9-lyase (cyclic pyranopterin monophosphate-forming) (MNXR61132_i), EC 4.1.99.18
   H2O + GTP ⇌ diphosphate(3-) + cyclic pyranopterin monophosphate hydrate  (intracellular)
   Genes: APA42C_11190 or APA42C_12190

11. R09395 (MNXR61133_i)
   cyclic pyranopterin monophosphate hydrate + 2 a sulfur acceptor ⇌ Molybdopterin  (intracellular)
   Genes: APA42C_10880 or APA42C_10890

12. R04638 (MNXR1717_i), EC 3.6.1.-, 3.6.1.n4
   H2O + 7,8-dihydroneopterin 3'-triphosphate(4-) ⇌ H(+) + diphosphate(3-) + 7,8-dihydroneopterin 3'-phosphate(2-)  (intracellular)

13. R04621 (MNXR1716_i), EC 3.6.1.-
   phosphate + 7,8-dihydroneopterin ⇌ 7,8-dihydroneopterin 3'-phosphate(2-) + H2O  (intracellular)

14. GTP 8,9-hydrolase (MNXR59148_i), EC 3.5.4.16
   H(+) + H2O + GTP ⇌ Formamidopyrimidine nucleoside triphosphate  (intracellular)
   Genes: APA42C_18410

15. formamidopyrimidine nucleoside triphosphate amidohydrolase (MNXR59764_i), EC 3.5.4.16
   H2O + Formamidopyrimidine nucleoside triphosphate ⇌ 2 H(+) + formate + triaminopyrimidine triphosphate  (intracellular)
   Genes: APA42C_18410

16. 2,5-Diaminopyrimidine nucleoside triphosphate mutase (MNXR59765_i), EC 3.5.4.16
   H(+) + triaminopyrimidine triphosphate ⇌ 2,5-Diamino-6-(5'-triphosphoryl-3',4'-trihydroxy-2'-oxopentyl)- amino-4-oxopyrimidine  (intracellular)
   Genes: APA42C_18410

17. 2-Amino-4-hydroxy-6-(erythro-1,2,3-trihydroxypropyl) dihydropteridine triphosphate hydrolase (MNXR59688_i), EC 3.5.4.16
   H(+) + H2O + 7,8-dihydroneopterin 3'-triphosphate(4-) ⇌ 2,5-Diamino-6-(5'-triphosphoryl-3',4'-trihydroxy-2'-oxopentyl)- amino-4-oxopyrimidine  (intracellular)
   Genes: APA42C_18410

18. 7-carboxy-7-carbaguanine:ammonia ligase (ADP-forming) (MNXR19155_i), EC 6.3.4.20
   H(+) + H2O + 7-cyano-7-deazaguanine + ADP + phosphate ⇌ NH4(+) + ATP + 7-carboxy-7-deazaguanine  (intracellular)
   Genes: APA42C_11570

19. 7-aminomethyl-7-carbaguanine:NADP+ oxidoreductase (MNXR8748_i), EC 1.7.1.13
   3 H(+) + 7-cyano-7-deazaguanine + 2 NADPH ⇌ 7-ammoniomethyl-7-deazaguanine + 2 NADP(+)  (intracellular)
   Genes: APA42C_01220 or MetaCyc_GI0T_122_MONOMER

20. 5,6,7,8-tetrahydrofolate:NADP+ oxidoreductase (MNXR1561_i), EC 1.5.1.3
   H(+) + dihydrofolate(2-) + NADPH ⇌ NADP(+) + (6S)-5,6,7,8-tetrahydrofolate  (intracellular)
   Genes: MetaCyc_GI0T_55_MONOMER

21. 2-amino-4-hydroxy-6-(erythro-1,2,3-trihydroxypropyl) dihydropteridine triphosphate lyase (MNXR4511_i), EC 4.2.3.12
   H(+) + triphosphate(4-) + 6-pyruvoyl-5,6,7,8-tetrahydropterin ⇌ H(+) + 7,8-dihydroneopterin 3'-triphosphate(4-)  (intracellular)
   Genes: APA42C_11560

22. 7,8-dihydroneopterin 3'-triphosphate acetaldehyde-lyase (6-carboxy-5,6,7,8-tetrahydropterin and triphosphate-forming) (MNXR19140_i), EC 4.1.2.50
   H(+) + H2O + 7,8-dihydroneopterin 3'-triphosphate(4-) ⇌ 2 H(+) + 6-carboxy-5,6,7,8-tetrahydropterin + triphosphate(4-) + acetaldehyde  (intracellular)
   Genes: APA42C_11560